SRR9222124.asm1 (Gibbons-Lab/2021_microbiome_course_data): Transport, extracellular
Organism: an organism or community that the file does not name
54 reactions and 43 genes.
The model file names no subsystems; reactions are grouped by the subsystem or pathway that their identifiers have in BiGG, VMH, KEGG or MetaCyc, so a group may be only a fragment of its pathway.

- L Arabinitol [extracellular space] <-> L Arabinitol [cytosol]. L arabinitol transport via passive diffusion, no gene assigned.
- Acetaldehyde [extracellular space] <-> Acetaldehyde [cytosol]. Acetaldehyde reversible transport, spontaneous (no gene).
- N-Acetyl-D-mannosamine [extracellular space] + Phosphoenolpyruvate [cytosol] -> N-Acetyl-D-mannosamine 6-phosphate [cytosol] + Pyruvate [cytosol]. N-acetyl-D-mannosamine transport via PTS, encoded by k79_20_73 or (k79_73_22 and k79_73_23).
- N-Acetylneuraminate [extracellular space] + H+ [extracellular space] -> N-Acetylneuraminate [cytosol] + H+ [cytosol]. N-acetylneuraminate proton symport, encoded by k79_115_44.
- L-Alanine [extracellular space] + H+ [extracellular space] -> L-Alanine [cytosol] + H+ [cytosol]. L alanine reversible transport via proton symport, encoded by k79_55_52 or k79_69_6.
- L-Alanine [extracellular space] + Sodium [extracellular space] -> L-Alanine [cytosol] + Sodium [cytosol]. Alanine-Sodium symporter, encoded by k79_30_40 or k79_55_52 or k79_69_6 or k79_79_122.
- L-Asparagine [extracellular space] + Sodium [extracellular space] -> L-Asparagine [cytosol] + Sodium [cytosol]. L-asparagine transport in via sodium symport, encoded by k79_30_40 or k79_79_122.
- Benzoate [extracellular space] <-> Benzoate [cytosol]. Benzoate transport (diffusion), spontaneous (no gene).
- ATP [cytosol] + 2 Calcium [cytosol] + H2O [cytosol] -> ADP [cytosol] + 2 Calcium [extracellular space] + H+ [extracellular space] + Phosphate [cytosol]. CAATPS, encoded by k79_97_37.
- CO2 [extracellular space] <-> CO2 [cytosol]. CO2 transporter via diffusion, spontaneous (no gene).
- L-Cysteine [extracellular space] + H+ [extracellular space] -> L-Cysteine [cytosol] + H+ [cytosol]. L cysteine reversible transport via proton symport, encoded by k79_55_57.
- Cytidine [extracellular space] + Sodium [extracellular space] -> Cytidine [cytosol] + Sodium [cytosol]. Cytidine transport in via sodium symport, encoded by k79_89_162.
- Deoxyadenosine [extracellular space] + H+ [extracellular space] -> Deoxyadenosine [cytosol] + H+ [cytosol]. Deoxyadenosine transport in via proton symport, encoded by k79_89_162.
- Deoxycytidine [extracellular space] + H+ [extracellular space] -> Deoxycytidine [cytosol] + H+ [cytosol]. Deoxycytidine transport in via proton symport, encoded by k79_89_162.
- Deoxyguanosine [extracellular space] + H+ [extracellular space] -> Deoxyguanosine [cytosol] + H+ [cytosol]. Deoxyguanosine transport in via proton symport, encoded by k79_89_162.
- Deoxyinosine [extracellular space] + H+ [extracellular space] -> Deoxyinosine [cytosol] + H+ [cytosol]. Deoxyinosine transport in via proton symport, encoded by k79_89_162.
- ATP [cytosol] + Deoxyribose [extracellular space] + H2O [cytosol] -> ADP [cytosol] + Deoxyribose [cytosol] + H+ [cytosol] + Phosphate [cytosol]. Deoxyribose transport via ABC system, encoded by k79_58_28.
- Deoxyuridine [extracellular space] + H+ [extracellular space] -> Deoxyuridine [cytosol] + H+ [cytosol]. Deoxyuridine transport in via proton symport, encoded by k79_89_162.
- Ethanolamine [extracellular space] <-> Ethanolamine [cytosol]. Ethanolamine transport via diffusion  extracellular, encoded by k79_55_30.
- Fe2+ [extracellular space] -> Fe2+ [cytosol]. Iron  II  transport, encoded by k79_20_79 or k79_28_1 or k79_28_2 or k79_28_3 or k79_55_62 or k79_66_70 or k79_89_148.
- N-Formimidoyl-L-glutamate [cytosol] <-> N-Formimidoyl-L-glutamate [extracellular space]. Transport of N-Formimidoyl-L-Glutamate, no gene assigned.
- Formate [cytosol] -> Formate [extracellular space]. Formate transport via diffusion, encoded by k79_79_103.
- D-Fructose [extracellular space] + Phosphoenolpyruvate [cytosol] -> D-Fructose 6-phosphate [cytosol] + Pyruvate [cytosol]. Fructose transport via PEP:Pyr PTS (f6p generating), encoded by k79_116_30 or k79_126_22 or k79_44_30 or (k79_126_21 and k79_126_23) or (k79_126_22 and k79_126_23) or (k79_12_28 and k79_12_29) or (k79_126_21 and k79_126_22 and k79_126_23).
- Fumarate [extracellular space] + 2 H+ [extracellular space] -> Fumarate [cytosol] + 2 H+ [cytosol]. Fumarate transport via proton symport (2 H), encoded by k79_55_57.
- Glycolaldehyde [extracellular space] <-> Glycolaldehyde [cytosol]. Glycoaldehydye reversible transport, no gene assigned.
- Glycolate [extracellular space] <-> Glycolate [cytosol]. Glycolate transport via diffusion, no gene assigned.
- Glycine [extracellular space] + H+ [extracellular space] -> Glycine [cytosol] + H+ [cytosol]. Glycine reversible transport via proton symport, encoded by k79_55_52 or k79_69_6.
- Glycine [extracellular space] + Sodium [extracellular space] -> Glycine [cytosol] + Sodium [cytosol]. Glycine transport via sodium symport, encoded by k79_30_40 or k79_55_52 or k79_79_122.
- Guanine [extracellular space] <-> Guanine [cytosol]. Guanine transport, encoded by k79_20_67.
- Guanine [extracellular space] + H+ [extracellular space] -> Guanine [cytosol] + H+ [cytosol]. Guanine reversible transport via proton symport, encoded by k79_49_8.
- H2O [extracellular space] <-> H2O [cytosol]. H2O transport via diffusion, spontaneous (no gene).
- H+ [extracellular space] + Hypoxanthine [extracellular space] -> H+ [cytosol] + Hypoxanthine [cytosol]. Hypoxanthine reversible transport via proton symport, encoded by k79_49_8.
- H+ [extracellular space] + Potassium [extracellular space] -> H+ [cytosol] + Potassium [cytosol]. Potassium reversible transport  via proton symport, encoded by k79_44_56 or (k79_44_56 and k79_78_3) or (k79_78_3 and k79_89_93).
- ATP [cytosol] + H2O [cytosol] + Maltotetraose [extracellular space] -> ADP [cytosol] + H+ [cytosol] + Maltotetraose [cytosol] + Phosphate [cytosol]. Maltotetraose transport via ABC system (EC 3.6.3), encoded by k79_4_2 and k79_4_3.
- H+ [extracellular space] + Maltose [extracellular space] -> H+ [cytosol] + Maltose [cytosol]. Maltose transport in via proton symport, encoded by k79_115_44.
- 2 H+ [extracellular space] + L-Malate [extracellular space] -> 2 H+ [cytosol] + L-Malate [cytosol]. Malate transport via proton symport (2 H), encoded by k79_55_57.
- H+ [extracellular space] + D-Mannose [extracellular space] -> H+ [cytosol] + D-Mannose [cytosol]. D mannose transport in via proton symport, encoded by k79_115_44.
- H+ [extracellular space] + Sodium [cytosol] -> H+ [cytosol] + Sodium [extracellular space]. Sodium proton antiporter  HNA is 11, encoded by k79_107_32 or k79_2_2 or k79_31_22 or k79_97_29.
- Ammonium [extracellular space] <-> Ammonium [cytosol]. Ammonia reversible transport, encoded by k79_59_28.
- NMN [extracellular space] -> NMN [cytosol]. NMN permease, encoded by k79_119_2.
- H+ [extracellular space] + NMN [extracellular space] -> H+ [cytosol] + NMN [cytosol]. Nmntp, encoded by k79_119_2.
- Nitric oxide [extracellular space] <-> Nitric oxide [cytosol]. NO transport (diffusion), no gene assigned.
- Octadecenoate (n-C18:1) [extracellular space] <-> Octadecenoate (n-C18:1) [cytosol]. Octadecenoate  n C181  transport in via uniport, no gene assigned.
- Phenylacetaldehyde [cytosol] <-> Phenylacetaldehyde [extracellular space]. Phenylacetaldehyde transport  extracellular, no gene assigned.
- Protoheme [extracellular space] <-> Protoheme [cytosol]. Heme transport, no gene assigned.
- Pyridoxine [extracellular space] <-> Pyridoxine [cytosol]. Pyridoxine transport via diffusion, no gene assigned.
- H+ [extracellular space] + Spermidine [cytosol] -> H+ [cytosol] + Spermidine [extracellular space]. Spermidine transport in via proton antiport, no gene assigned.
- H+ [extracellular space] + Succinate [extracellular space] -> H+ [cytosol] + Succinate [cytosol]. Succinate transport via proton symport, encoded by k79_55_57.
- H+ [extracellular space] + Sucrose [extracellular space] -> H+ [cytosol] + Sucrose [cytosol]. Sucrose transport in via proton symport, encoded by k79_115_44.
- Sodium [extracellular space] + Thymidine [extracellular space] -> Sodium [cytosol] + Thymidine [cytosol]. Thymidine transport in via sodium symport, encoded by k79_89_162.
- Thymine [extracellular space] <-> Thymine [cytosol]. Thymine reversible transport via facilated diffusion, encoded by k79_20_67.
- Uracil [extracellular space] <-> Uracil [cytosol]. Uracil transport via facilated diffusion, encoded by k79_20_67 or k79_49_24.
- H+ [extracellular space] + Uridine [extracellular space] -> H+ [cytosol] + Uridine [cytosol]. Uridine transport in via proton symport, encoded by k79_89_162.
- D-Xylose [extracellular space] <-> D-Xylose [cytosol]. D xylose reversible transport, encoded by k79_112_30 or (k79_126_21 and k79_126_23).

Genes: k79_20_73, k79_73_22, k79_73_23, k79_115_44, k79_55_52, k79_69_6, k79_30_40, k79_79_122, k79_97_37, k79_55_57, k79_89_162, k79_58_28, k79_55_30, k79_20_79, k79_28_1, k79_28_2, k79_28_3, k79_55_62, k79_66_70, k79_89_148, k79_79_103, k79_116_30, k79_126_22, k79_44_30, k79_126_21, k79_126_23, k79_12_28, k79_12_29, k79_20_67, k79_49_8, k79_44_56, k79_78_3, k79_89_93, k79_4_2, k79_4_3, k79_107_32, k79_2_2, k79_31_22, k79_97_29, k79_59_28, k79_119_2, k79_49_24, k79_112_30